A KEGG organism pathway
Organism: Sulfitobacter sp. LC.270.F.C4 (Prokaryotes > Bacteria > Alphaproteobacteria > Sulfitobacter)
Projected from a reference pathway through KEGG orthologs, so not all of it need apply to this organism.
Only part of this genome's gene assignments is listed here.

## Reactions
* D-Glyceraldehyde 3-phosphate <=> 3-Phospho-D-glyceroyl phosphate. D-Glyceraldehyde 3-phosphate + Orthophosphate + NAD+ <=> 3-Phospho-D-glyceroyl phosphate + NADH + H+ (R01061, EC 1.2.1.12). Catalysed by glyceraldehyde 3-phosphate dehydrogenase (phosphorylating): gap (R1T45_14860).
* Phosphoenolpyruvate => Pyruvate. ATP + Pyruvate <=> ADP + Phosphoenolpyruvate (R00200, EC 2.7.1.40). Catalysed by pyruvate kinase: pyk (R1T45_04315).
* D-Fructose 1,6-bisphosphate => D-Fructose 6-phosphate. D-Fructose 1,6-bisphosphate + H2O <=> D-Fructose 6-phosphate + Orthophosphate (R00762, EC 3.1.3.11). Catalysed by fructose-1,6-bisphosphatase II / sedoheptulose-1,7-bisphosphatase: glpX (R1T45_10945).
* Pyruvate + Thiamin diphosphate => 2-(alpha-Hydroxyethyl)thiamine diphosphate. Pyruvate + Thiamin diphosphate <=> 2-(alpha-Hydroxyethyl)thiamine diphosphate + CO2 (R00014, EC 1.2.4.1). Catalysed by pyruvate dehydrogenase E1 component subunit alpha: pdhA (R1T45_15000).
* 2-(alpha-Hydroxyethyl)thiamine diphosphate + Enzyme N6-(lipoyl)lysine <=> [Dihydrolipoyllysine-residue acetyltransferase] S-acetyldihydrolipoyllysine + Thiamin diphosphate (R03270, EC 1.2.4.1). Catalysed by pyruvate dehydrogenase E1 component subunit alpha: pdhA.
* Enzyme N6-(dihydrolipoyl)lysine <=> Enzyme N6-(lipoyl)lysine. Enzyme N6-(dihydrolipoyl)lysine + NAD+ <=> Enzyme N6-(lipoyl)lysine + NADH + H+ (R07618, EC 1.8.1.4). Catalysed by dihydrolipoyl dehydrogenase: lpdA (R1T45_14930), lpdA (R1T45_18160).

This pathway is Glycolysis / Gluconeogenesis - Sulfitobacter sp. LC.270.F.C4.
KEGG pathway slcz00010
Class: Metabolism > Carbohydrate metabolism

Glycolysis is the process of converting glucose into pyruvate and generating small amounts of ATP (energy) and NADH (reducing power). It is a central pathway that produces important precursor metabolites: six-carbon compounds of glucose-6P and fructose-6P and three-carbon compounds of glycerone-P, glyceraldehyde-3P, glycerate-3P, phosphoenolpyruvate, and pyruvate. Acetyl-CoA, another important precursor metabolite, is produced by oxidative decarboxylation of pyruvate. When the enzyme genes of this pathway are examined in completely sequenced genomes, the reaction steps of three-carbon compounds from glycerone-P to pyruvate form a conserved core module, which is found in almost all organisms and which sometimes contains operon structures in bacterial genomes. Gluconeogenesis is a synthesis pathway of glucose from noncarbohydrate precursors. It is essentially a reversal of glycolysis with minor variations of alternative paths.
